Glycine, serine and threonine metabolism in Paenibacillus sp. IHBB 10380
Subsystem of KBase model GCF_000949425.1, a genome-scale metabolic model of Paenibacillus sp. IHBB 10380. It holds 16 reactions and 27 genes.
The model file names no subsystems; reactions are grouped by the subsystem or pathway that their identifiers have in BiGG, VMH, KEGG or MetaCyc, so a group may be only a fragment of its pathway.

1. ATP:L-aspartate 4-phosphotransferase, EC 2.7.2.4
   ATP + L-Aspartate <-> ADP + 4-Phospho-L-aspartate  (cytosol)
   Genes: UB51_RS12330 and UB51_RS04845
   KEGG R00480

2. L-Aspartate-4-semialdehyde:NADP+ oxidoreductase (phosphorylating), EC 1.2.1.11
   NADPH + H+ + 4-Phospho-L-aspartate -> NADP + Phosphate + L-Aspartate4-semialdehyde  (cytosol)
   Genes: UB51_RS12335
   KEGG R02291

3. L-Homoserine:NAD+ oxidoreductase, EC 1.1.1.3
   NAD + L-Homoserine <-> NADH + H+ + L-Aspartate4-semialdehyde  (cytosol)
   Genes: UB51_RS02340
   KEGG R01773

4. L-Homoserine:NADP+ oxidoreductase, EC 1.1.1.3
   NADP + L-Homoserine <-> NADPH + H+ + L-Aspartate4-semialdehyde  (cytosol)
   Genes: UB51_RS02340
   KEGG R01775

5. ATP:(R)-glycerate 3-phosphotransferase, EC 2.7.1.31
   ATP + Glycerate <-> ADP + H+ + 3-Phosphoglycerate  (cytosol)
   Genes: UB51_RS21290 and UB51_RS18675
   KEGG R01514

6. 3-Phospho-D-glycerate:NAD+ 2-oxidoreductase, EC 1.1.1.95
   NAD + 3-Phosphoglycerate <-> NADH + H+ + 3-Phosphonooxypyruvate  (cytosol)
   Genes: UB51_RS05280 and UB51_RS18030
   KEGG R01513

7. 3-Phosphoserine:2-oxoglutarate aminotransferase, EC 2.6.1.52
   2-Oxoglutarate + phosphoserine <-> L-Glutamate + 3-Phosphonooxypyruvate  (cytosol)
   Genes: UB51_RS15505
   KEGG R04173

8. ATP:L-homoserine O-phosphotransferase, EC 2.7.1.39
   ATP + L-Homoserine <-> ADP + H+ + O-Phospho-L-homoserine  (cytosol)
   Genes: UB51_RS17220 and UB51_RS21265 and UB51_RS02345 and UB51_RS21740
   KEGG R01771

9. O-phospho-L-homoserine phosphate-lyase (adding water;L-threonine-forming), EC 4.2.3.1, 4.2.99.2
   H2O + O-Phospho-L-homoserine -> Phosphate + L-Threonine  (cytosol)
   Genes: UB51_RS00865
   KEGG R01466

10. L-threonine ammonia-lyase (2-oxobutanoate-forming), EC 4.3.1.19
   L-Threonine -> NH3 + 2-Oxobutyrate  (cytosol)
   Genes: UB51_RS00130
   KEGG R00996

11. L-threonine acetaldehyde-lyase (glycine-forming), EC 4.1.2.5
   L-Threonine <-> Glycine + Acetaldehyde  (cytosol)
   Genes: UB51_RS13405
   KEGG R00751

12. 5,10-Methylenetetrahydrofolate:glycine hydroxymethyltransferase, EC 2.1.2.1
   H2O + Glycine + 5-10-Methylenetetrahydrofolate <-> L-Serine + Tetrahydrofolate  (cytosol)
   Genes: UB51_RS08800 and UB51_RS20360
   KEGG R00945

13. L-serine ammonia-lyase, EC 4.2.1.13, 4.3.1.17, 4.3.1.19
   L-Serine -> NH3 + Pyruvate  (cytosol)
   Genes: UB51_RS08395 and UB51_RS08405 and UB51_RS13670 and UB51_RS08410 and UB51_RS13675
   KEGG R00220

14. L-serine hydro-lyase [adding 1-C-(indol-3-yl)glycerol 3-phosphate; L-tryptophan and glyceraldehyde-3-phosphate-forming], EC 4.2.1.20
   L-Serine + Indoleglycerol phosphate -> H2O + L-Tryptophan + Glyceraldehyde3-phosphate  (cytosol)
   Genes: UB51_RS05520 and UB51_RS05515
   KEGG R02722

15. glycine:oxygen oxidoreductase (deaminating), EC 1.4.3.19, 1.4.3.2, 1.4.3.3
   H2O + O2 + Glycine -> NH3 + H2O2 + Glyoxalate  (cytosol)
   Genes: UB51_RS13340
   KEGG R00366

16. L-cystathionine cysteine-lyase (deaminating; 2-oxobutanoate-forming), EC 4.4.1.1
   H2O + Cystathionine -> NH3 + L-Cysteine + 2-Oxobutyrate  (cytosol)
   Genes: UB51_RS24980
   KEGG R01001

Genes: UB51_RS08395, UB51_RS08405, UB51_RS13670, UB51_RS08410, UB51_RS13675, UB51_RS12330, UB51_RS04845, UB51_RS21290, UB51_RS18675, UB51_RS08800, UB51_RS20360, UB51_RS13340, UB51_RS02340, UB51_RS12335, UB51_RS00130, UB51_RS17220, UB51_RS21265, UB51_RS02345, UB51_RS21740, UB51_RS00865, UB51_RS05280, UB51_RS18030, UB51_RS24980, UB51_RS13405, UB51_RS05520, UB51_RS05515, UB51_RS15505